Pathway: Phenylalanine, tyrosine and tryptophan biosynthesis - Shigella flexneri 2457T (serotype 2a)
KEGG pathway sfx00400
Organism: Shigella flexneri 2457T (serotype 2a) (Prokaryotes > Bacteria > Enterobacteria > Shigella)
Derived from the reference map by orthology, which does not show that the pathway is active here.
Class: Metabolism > Amino acid metabolism

[Shikimate pathway, phosphoenolpyruvate + erythrose-4P => chorismate (module M00022, complete in this genome)]
(1) Phosphoenolpyruvate + D-Erythrose 4-phosphate => 2-Dehydro-3-deoxy-D-arabino-heptonate 7-phosphate. Phosphoenolpyruvate + D-Erythrose 4-phosphate + H2O <=> 2-Dehydro-3-deoxy-D-arabino-heptonate 7-phosphate + Orthophosphate (R01826, EC 2.5.1.54). Catalysed by 3-deoxy-7-phosphoheptulonate synthase: aroG (S0558), aroH (S1644), aroF (S2838).
(2) 2-Dehydro-3-deoxy-D-arabino-heptonate 7-phosphate => 3-Dehydroquinate. 2-Dehydro-3-deoxy-D-arabino-heptonate 7-phosphate <=> 3-Dehydroquinate + Orthophosphate (R03083, EC 4.2.3.4). Catalysed by 3-dehydroquinate synthase: aroB (S4355).
(3) 3-Dehydroquinate <=> 3-Dehydroshikimate. 3-Dehydroquinate <=> 3-Dehydroshikimate + H2O (R03084, EC 4.2.1.10). Catalysed by 3-dehydroquinate dehydratase I: aroD (S1855).
(4) 3-Dehydroshikimate <=> Shikimate. Shikimate + NADP+ <=> 3-Dehydroshikimate + NADPH + H+ (R02413, EC 1.1.1.25, 1.1.1.282). Catalysed by shikimate dehydrogenase: aroE (S3537); quinate/shikimate dehydrogenase: ydiB (S1854).
(5) Shikimate => Shikimate 3-phosphate. ATP + Shikimate <=> ADP + Shikimate 3-phosphate (R02412, EC 2.7.1.71). Catalysed by shikimate kinase: aroL (S0332), aroK (S4354).
(6) Shikimate 3-phosphate <=> 5-O-(1-Carboxyvinyl)-3-phosphoshikimate. Phosphoenolpyruvate + Shikimate 3-phosphate <=> Orthophosphate + 5-O-(1-Carboxyvinyl)-3-phosphoshikimate (R03460, EC 2.5.1.19). Catalysed by 3-phosphoshikimate 1-carboxyvinyltransferase: aroA (S0967).
(7) 5-O-(1-Carboxyvinyl)-3-phosphoshikimate => Chorismate. 5-O-(1-Carboxyvinyl)-3-phosphoshikimate <=> Chorismate + Orthophosphate (R01714, EC 4.2.3.5). Catalysed by chorismate synthase: aroC (S2540).

[Tryptophan biosynthesis, chorismate => tryptophan (module M00023, complete in this genome)]
(1) Chorismate => Anthranilate. Chorismate + Ammonia <=> Anthranilate + Pyruvate + H2O (R00985, EC 4.1.3.27). Catalysed by anthranilate synthase component I: trpE (S1353); anthranilate synthase/phosphoribosyltransferase: trpD (S1352). Alternatively: Chorismate + L-Glutamine <=> Anthranilate + Pyruvate + L-Glutamate (R00986, EC 4.1.3.27). Catalysed by anthranilate synthase component I: trpE; anthranilate synthase/phosphoribosyltransferase: trpD.
(2) Anthranilate <=> N-(5-Phospho-D-ribosyl)anthranilate. N-(5-Phospho-D-ribosyl)anthranilate + Diphosphate <=> Anthranilate + 5-Phospho-alpha-D-ribose 1-diphosphate (R01073, EC 2.4.2.18). Catalysed by anthranilate synthase/phosphoribosyltransferase: trpD.
(3) N-(5-Phospho-D-ribosyl)anthranilate <=> 1-(2-Carboxyphenylamino)-1-deoxy-D-ribulose 5-phosphate (R03509, EC 5.3.1.24). Catalysed by indole-3-glycerol phosphate synthase / phosphoribosylanthranilate isomerase: trpC (S1351).
(4) 1-(2-Carboxyphenylamino)-1-deoxy-D-ribulose 5-phosphate <=> Indoleglycerol phosphate. 1-(2-Carboxyphenylamino)-1-deoxy-D-ribulose 5-phosphate <=> Indoleglycerol phosphate + CO2 + H2O (R03508, EC 4.1.1.48). Catalysed by indole-3-glycerol phosphate synthase / phosphoribosylanthranilate isomerase: trpC.
(5) Indoleglycerol phosphate <=> L-Tryptophan. L-Serine + Indoleglycerol phosphate <=> L-Tryptophan + D-Glyceraldehyde 3-phosphate + H2O (R02722, EC 4.2.1.20). Catalysed by tryptophan synthase alpha chain: trpA (S1349); tryptophan synthase beta chain: trpB (S1350).

[Phenylalanine biosynthesis, chorismate => phenylpyruvate => phenylalanine (module M00024, complete in this genome)]
(1) Chorismate <=> Prephenate (R01715, EC 5.4.99.5). Catalysed by chorismate mutase / prephenate dehydratase: pheA (S2836); chorismate mutase / prephenate dehydrogenase: tyrA (S2837).
(2) Prephenate => Phenylpyruvate. Prephenate <=> Phenylpyruvate + H2O + CO2 (R01373, EC 4.2.1.51). Catalysed by chorismate mutase / prephenate dehydratase: pheA.
(3) Phenylpyruvate <=> L-Phenylalanine. L-Phenylalanine + 2-Oxoglutarate <=> Phenylpyruvate + L-Glutamate (R00694, EC 2.6.1.1, 2.6.1.57, 2.6.1.9). Catalysed by aspartate aminotransferase: aspC (S0989); histidinol-phosphate aminotransferase: hisC (S2204); aromatic-amino-acid transaminase: tyrB (S3579).

[Tyrosine biosynthesis, chorismate => HPP => tyrosine (module M00025, complete in this genome)]
(1) Chorismate <=> Prephenate. Reaction R01715 (pheA, tyrA), as in step 1 of module M00024.
(2) Prephenate <=> 3-(4-Hydroxyphenyl)pyruvate. Prephenate + NAD+ <=> 3-(4-Hydroxyphenyl)pyruvate + CO2 + NADH + H+ (R01728, EC 1.3.1.12). Catalysed by chorismate mutase / prephenate dehydrogenase: tyrA.
(3) 3-(4-Hydroxyphenyl)pyruvate <=> L-Tyrosine. L-Tyrosine + 2-Oxoglutarate <=> 3-(4-Hydroxyphenyl)pyruvate + L-Glutamate (R00734, EC 2.6.1.1, 2.6.1.57, 2.6.1.9). Catalysed by aspartate aminotransferase: aspC; histidinol-phosphate aminotransferase: hisC; aromatic-amino-acid transaminase: tyrB.

[Further reactions]
  Prephenate => L-Arogenate. Oxaloacetate + L-Arogenate <=> L-Aspartate + Prephenate (R01731, EC 2.6.1.57). Catalysed by aromatic-amino-acid transaminase: tyrB.
  L-Arogenate => L-Phenylalanine. L-Arogenate <=> L-Phenylalanine + H2O + CO2 (R00691, EC 4.2.1.51). Catalysed by chorismate mutase / prephenate dehydratase: pheA.
  Shikimate <=> 3-Dehydroshikimate. Shikimate + NAD+ <=> 3-Dehydroshikimate + NADH + H+ (R06847, EC 1.1.1.282). Catalysed by quinate/shikimate dehydrogenase: ydiB.
  Indoleglycerol phosphate <=> Indole. Indoleglycerol phosphate <=> Indole + D-Glyceraldehyde 3-phosphate (R02340, EC 4.2.1.20). Catalysed by tryptophan synthase alpha chain: trpA; tryptophan synthase beta chain: trpB.
  Indole => L-Tryptophan. L-Serine + Indole <=> L-Tryptophan + H2O (R00674, EC 4.2.1.20). Catalysed by tryptophan synthase alpha chain: trpA; tryptophan synthase beta chain: trpB.
  Quinate <=> 3-Dehydroquinate. Quinate + NAD+ <=> 3-Dehydroquinate + NADH + H+ (R01872, EC 1.1.1.282). Catalysed by quinate/shikimate dehydrogenase: ydiB.
  Quinate <=> 3-Dehydroquinate. Quinate + NADP+ <=> 3-Dehydroquinate + NADPH + H+ (R06846, EC 1.1.1.282). Catalysed by quinate/shikimate dehydrogenase: ydiB.

[Modules complete in this genome]
  Shikimate pathway, phosphoenolpyruvate + erythrose-4P => chorismate (M00022)
  Tryptophan biosynthesis, chorismate => tryptophan (M00023)
  Phenylalanine biosynthesis, chorismate => phenylpyruvate => phenylalanine (M00024)
  Tyrosine biosynthesis, chorismate => HPP => tyrosine (M00025)
